# Thiamine metabolism - Salmonella enterica subsp. enterica serovar Typhimurium DT2
KEGG pathway senr00730
Organism: Salmonella enterica subsp. enterica serovar Typhimurium DT2 (Prokaryotes > Bacteria > Enterobacteria > Salmonella)
Genes are placed on KEGG's reference pathway by orthology. The organism may not use every step.
Class: Metabolism > Metabolism of cofactors and vitamins

Thiamine biosynthesis, prokaryotes, AIR (+ DXP/tyrosine) => TMP/TPP (module M00127, complete in this genome):
Step 1: Sulfur-carrier protein => Adenylyl-[sulfur-carrier protein]. Sulfur-carrier protein + ATP <=> Adenylyl-[sulfur-carrier protein] + Diphosphate (R07459, EC 2.7.7.73). Catalysed by sulfur carrier protein ThiS adenylyltransferase: thiF (STMDT2_40151).
Step 2: Adenylyl-[sulfur-carrier protein] => Thiocarboxy-[sulfur-carrier protein]. [Enzyme]-S-sulfanylcysteine + Adenylyl-[sulfur-carrier protein] + Reduced acceptor <=> AMP + Thiocarboxy-[sulfur-carrier protein] + [Enzyme]-cysteine + Acceptor (R07461, EC 2.8.1.4). Catalysed by tRNA uracil 4-sulfurtransferase: STMDT2_04211.
Step 3: New starting compound: L-Tyrosine => Iminoglycine. L-Tyrosine + S-Adenosyl-L-methionine + Reduced acceptor <=> Iminoglycine + 4-Cresol + 5'-Deoxyadenosine + L-Methionine + Acceptor (R10246, EC 4.1.99.19). Catalysed by 2-iminoacetate synthase: thiH (STMDT2_40121).
Step 4: 1-Deoxy-D-xylulose 5-phosphate + Iminoglycine + Thiocarboxy-[sulfur-carrier protein] => 2-[(2R,5Z)-2-Carboxy-4-methylthiazol-5(2H)-ylidene]ethyl phosphate. 1-Deoxy-D-xylulose 5-phosphate + Iminoglycine + Thiocarboxy-[sulfur-carrier protein] <=> 2-[(2R,5Z)-2-Carboxy-4-methylthiazol-5(2H)-ylidene]ethyl phosphate + Sulfur-carrier protein + 2 H2O (R10247, EC 2.8.1.10). Catalysed by thiazole synthase: thiG (STMDT2_40131).
Step 5: 2-[(2R,5Z)-2-Carboxy-4-methylthiazol-5(2H)-ylidene]ethyl phosphate => 2-(2-Carboxy-4-methylthiazol-5-yl)ethyl phosphate. Reaction R09977. No gene is listed for this step.
Step 6: New starting compound: Aminoimidazole ribotide => 4-Amino-2-methyl-5-(phosphooxymethyl)pyrimidine. Aminoimidazole ribotide + S-Adenosyl-L-methionine <=> 4-Amino-2-methyl-5-(phosphooxymethyl)pyrimidine + 5'-Deoxyadenosine + L-Methionine + Formate + CO (R03472, EC 4.1.99.17). Catalysed by phosphomethylpyrimidine synthase: thiC (STMDT2_40171).
Step 7: 4-Amino-2-methyl-5-(phosphooxymethyl)pyrimidine => 4-Amino-5-hydroxymethyl-2-methylpyrimidine diphosphate. ATP + 4-Amino-2-methyl-5-(phosphooxymethyl)pyrimidine <=> ADP + 4-Amino-5-hydroxymethyl-2-methylpyrimidine diphosphate (R04509, EC 2.7.4.7). Catalysed by hydroxymethylpyrimidine/phosphomethylpyrimidine kinase: thiD (STMDT2_21201).
Step 8: 4-Amino-5-hydroxymethyl-2-methylpyrimidine diphosphate + 2-(2-Carboxy-4-methylthiazol-5-yl)ethyl phosphate => Thiamin monophosphate. 4-Amino-5-hydroxymethyl-2-methylpyrimidine diphosphate + 2-(2-Carboxy-4-methylthiazol-5-yl)ethyl phosphate <=> Thiamin monophosphate + Diphosphate + CO2 (R10712, EC 2.5.1.3). Catalysed by thiamine-phosphate pyrophosphorylase: thiE (STMDT2_40161).
Step 9: Thiamin monophosphate => Thiamin diphosphate. ATP + Thiamin monophosphate <=> ADP + Thiamin diphosphate (R00617, EC 2.7.4.16). Catalysed by thiamine-monophosphate kinase: STMDT2_04151.

Thiamine salvage pathway, HMP/HET => TMP (module M00899, complete in this genome):
Step 1: 5-(2-Hydroxyethyl)-4-methylthiazole => 4-Methyl-5-(2-phosphooxyethyl)thiazole. ATP + 5-(2-Hydroxyethyl)-4-methylthiazole <=> ADP + 4-Methyl-5-(2-phosphooxyethyl)thiazole (R04448, EC 2.7.1.50). Catalysed by hydroxyethylthiazole kinase: thiM (STMDT2_21211).
Step 2: New starting compound: 4-Amino-5-hydroxymethyl-2-methylpyrimidine => 4-Amino-2-methyl-5-(phosphooxymethyl)pyrimidine. ATP + 4-Amino-5-hydroxymethyl-2-methylpyrimidine <=> ADP + 4-Amino-2-methyl-5-(phosphooxymethyl)pyrimidine (R03471, EC 2.7.1.49). Catalysed by hydroxymethylpyrimidine/phosphomethylpyrimidine kinase: thiD.
Step 3: 4-Amino-2-methyl-5-(phosphooxymethyl)pyrimidine => 4-Amino-5-hydroxymethyl-2-methylpyrimidine diphosphate. Reaction R04509 (thiD), as in step 7 of module M00127.
Step 4: 4-Amino-5-hydroxymethyl-2-methylpyrimidine diphosphate + 4-Methyl-5-(2-phosphooxyethyl)thiazole => Thiamin monophosphate. 4-Amino-5-hydroxymethyl-2-methylpyrimidine diphosphate + 4-Methyl-5-(2-phosphooxyethyl)thiazole <=> Diphosphate + Thiamin monophosphate (R03223, EC 2.5.1.3). Catalysed by thiamine-phosphate pyrophosphorylase: thiE.

Further reactions:
- Thiamin monophosphate => Thiamine. Thiamin monophosphate + H2O <=> Thiamine + Orthophosphate (R02135, EC 3.1.3.100). Catalysed by ribosome biogenesis GTPase / thiamine phosphate phosphatase: yjeQ (STMDT2_42001).
- Thiamin diphosphate => Thiamin monophosphate. Thiamin diphosphate + H2O <=> Thiamin monophosphate + Orthophosphate (R00615, EC 3.6.1.-). Catalysed by ribosome biogenesis GTPase / thiamine phosphate phosphatase: yjeQ.
- Thiamin diphosphate => Thiamin triphosphate. Thiamin diphosphate + ADP <=> Thiamin triphosphate + AMP (R11319, EC 2.7.4.3). Catalysed by adenylate kinase: adk (STMDT2_04841).
- Thiamine => Thiamin monophosphate. ATP + Thiamine <=> ADP + Thiamin monophosphate (R02134, EC 2.7.1.89). Catalysed by thiamine kinase: STMDT2_11431.
- D-Glyceraldehyde 3-phosphate + Pyruvate => 1-Deoxy-D-xylulose 5-phosphate. Pyruvate + D-Glyceraldehyde 3-phosphate <=> 1-Deoxy-D-xylulose 5-phosphate + CO2 (R05636, EC 2.2.1.7). Catalysed by 1-deoxy-D-xylulose-5-phosphate synthase: dxs (STMDT2_04181).
- [Enzyme]-cysteine + L-Cysteine => [Enzyme]-S-sulfanylcysteine. [Enzyme]-cysteine + L-Cysteine <=> [Enzyme]-S-sulfanylcysteine + L-Alanine (R07460, EC 2.8.1.7). Catalysed by cysteine desulfurase: iscS (STMDT2_25041).

Compounds on the reference map, across all species:
NAD+; Pyridoxal phosphate; Pyruvate; Glycine; Thiamin diphosphate; L-Tyrosine; L-Cysteine; D-Glyceraldehyde 3-phosphate; Thiamine; Thiamin monophosphate; 4-Amino-5-hydroxymethyl-2-methylpyrimidine; Thiamine acetic acid; Thiamin triphosphate; Aminoimidazole ribotide; 5-(2-Hydroxyethyl)-4-methylthiazole; 4-Methyl-5-(2-phosphooxyethyl)thiazole; 4-Amino-2-methyl-5-(phosphooxymethyl)pyrimidine; 4-Amino-5-hydroxymethyl-2-methylpyrimidine diphosphate; Thiamine aldehyde; 1-Deoxy-D-xylulose 5-phosphate; Iminoglycine; Sulfur-carrier protein; [Enzyme]-cysteine; [Enzyme]-S-sulfanylcysteine; Adenylyl-[sulfur-carrier protein]; Thiocarboxy-[sulfur-carrier protein]; N-Formyl-4-amino-5-aminomethyl-2-methylpyrimidine; 2-[(2R,5Z)-2-Carboxy-4-methylthiazol-5(2H)-ylidene]ethyl phosphate; 2-(2-Carboxy-4-methylthiazol-5-yl)ethyl phosphate; 4-Amino-5-aminomethyl-2-methylpyrimidine; ADP-5-ethyl-4-methylthiazole-2-carboxylate

Modules complete in this genome:
- Thiamine biosynthesis, prokaryotes, AIR (+ DXP/tyrosine) => TMP/TPP (M00127)
- Thiamine salvage pathway, HMP/HET => TMP (M00899)

Related pathways:
- Glycolysis / Gluconeogenesis; Purine metabolism; Glycine, serine and threonine metabolism; Cysteine and methionine metabolism; Phenylalanine, tyrosine and tryptophan biosynthesis; Vitamin B6 metabolism
